Glutamate metabolism in Escherichia coli KTE174
Subsystem of AGORA2 Escherichia coli KTE174, a genome-scale metabolic model of Escherichia coli KTE174, version 2.01. It holds 12 reactions and 18 genes.

- D-Glutamate <-> 5-Oxo-D-proline + H2O in the cytosol. D-Glutamate hydro-lyase (cyclizing), encoded by WKQ_RS09370.
- D-Glutamate <-> L-glutamate in the cytosol. glutamate racemase (EC 5.1.1.3), encoded by 1169400.3.4422.peg.
- 4-Aminobutanoate + 2-Oxoglutarate <-> L-glutamate + Succinic semialdehyde in the cytosol. 4-aminobutyrate transaminase (EC 2.6.1.19), encoded by WKQ_RS09250.
- 2-Oxoglutarate + L-alanine <-> L-glutamate + Pyruvate in the cytosol. L-Alanine Transaminase (EC 2.6.1.2), encoded by 1169400.3.2586.peg.
- ATP + L-glutamate + H+ <-> ADP + L-Glutamyl 1-phosphate in the cytosol. ATP:L-glutamate 1-phosphotransferase, encoded by WP_001546256.1 or WKQ_RS07930.
- ATP + L-glutamate + Ammonium -> ADP + L-glutamine + H+ + phosphate in the cytosol. Glutamine Synthetase (EC 6.3.1.2), encoded by 1169400.3.4316_18.peg.
- L-glutamine + H2O -> L-glutamate + Ammonium in the cytosol. glutaminase (EC 1.4.1.13, 1.4.7.1, 3.5.1.2, 3.5.1.38, 4.3.3.6, 6.3.4.2, 6.3.5.2, 6.3.5.4, 6.3.5.5), encoded by 1169400.3.1700.peg or 1169400.3.629.peg.
- L-glutamate + H+ -> 4-Aminobutanoate + CO2 in the cytosol. Glutamate Decarboxylase (EC 4.1.1.15), encoded by WP_001295380.1 or WP_000978663.1.
- 2 L-glutamate + NADP+ <-> 2-Oxoglutarate + L-glutamine + H+ + NADPH in the cytosol. L-Glutamate:NADP+ oxidoreductase (transaminating) (EC 1.4.1.13), encoded by WKQ_RS05930 and (WKQ_RS09310 or WKQ_RS05925).
- 2-Oxoglutarate + L-glutamine + H+ + NADH -> 2 L-glutamate + NAD+ in the cytosol. glutamate synthase (NADH2) (EC 1.4.1.13), encoded by 1169400.3.2740_2.peg or 1169400.3.3597_1.peg or 1169400.3.3598_2.peg.
- 1-Pyrroline-5-carboxylate + 2 H2O + NAD+ -> L-glutamate + H+ + NADH in the cytosol. 1-pyrroline-5-carboxylate dehydrogenase (EC 1.5.1.12), encoded by WKQ_RS17765.
- L-Glutamate 5-semialdehyde + H2O + NAD+ -> L-glutamate + 2 H+ + NADH in the cytosol. 1-pyrroline-5-carboxylate dehydrogenase (EC 1.5.1.12), encoded by WKQ_RS17765.